Organism: Homo sapiens
Category: Metabolite Pathway / Metabolic

## Description
A triglyceride (TG, triacylglycerol, TAG, or triacylglyceride) is an ester derived from glycerol and three fatty acids. Triglycerides are the main constituents of body fat in humans and other animals, as well as vegetable fat. They are also present in the blood to enable the bidirectional transference of adipose fat and blood glucose from the liver, and are a major component of human skin oils. (Wikipedia) De novo biosynthesis of triglycerides is also known as the phosphatidic acid pathway, and it is mainly associated with the liver and adipose tissue. All membrane-localized enzymes are coloured dark green in the image. First, dihydroxyacetone phosphate (or glycerone phosphate) from glycolysis is used by the cytosolic enzyme glycerol-3-phosphate dehydrogenase [NAD(+)] to synthesize sn-glycerol 3-phosphate. Second, the mitochondrial outer membrane enzyme glycerol-3-phosphate acyltransferase esterifies an acyl-group to the sn-1 position of sn-glycerol 3-phosphate to form 1-acyl-sn-glycerol 3-phosphate (lysophosphatidic acid or LPA). The next three steps are localized to the endoplasmic reticulum membrane. The enzyme 1-acyl-sn-glycerol-3-phosphate acyltransferase converts LPA into phosphatidic acid (1,2-diacyl-sn-glycerol 3-phosphate) by esterifying an acyl-group to the sn-2 position of the glycerol backbone. Next, magnesium-dependent phosphatidate phosphatase catalyzes the conversion of phosphatidic acid into diacylglycerol. Last, the enzyme diacylglycerol O-acyltransferase synthesizes triacylglycerol from diacylglycerol and a fatty acyl-CoA.

## Proteins
Glycerol-3-phosphate acyltransferase 1, mitochondrial (GPAM, Q9HCL2); Glycerol-3-phosphate dehydrogenase [NAD(+)], cytoplasmic (GPD1, P21695); 1-acyl-sn-glycerol-3-phosphate acyltransferase alpha (AGPAT1, Q99943); Diacylglycerol O-acyltransferase 1 (DGAT1, O75907); Phosphatidate phosphatase LPIN1 (LPIN1, Q14693)

## Metabolites
Coenzyme A; DG(18:1(11Z)/24:0/0:0); Dihydroxyacetone phosphate; Eicosadienoyl-CoA; Glycerol 3-phosphate; Hydrogen Ion; LPA(18:1(11Z)/0:0); NAD; NADH; PA(18:1(11Z)/24:0); Phosphate; TG(18:1(11Z)/24:0/20:2(11Z,14Z)); Tetracosanoyl-CoA; Water; cis-Vaccenoyl-CoA

## Steps
1. NADH + Dihydroxyacetone phosphate + Hydrogen Ion => NAD + Glycerol 3-phosphate; catalyst: Glycerol-3-phosphate dehydrogenase [NAD(+)], cytoplasmic (GPD1)
2. Glycerol 3-phosphate + cis-Vaccenoyl-CoA => Coenzyme A + LPA(18:1(11Z)/0:0); catalyst: Glycerol-3-phosphate acyltransferase 1, mitochondrial (GPAM)
3. Tetracosanoyl-CoA + LPA(18:1(11Z)/0:0) => Coenzyme A + PA(18:1(11Z)/24:0); catalyst: 1-acyl-sn-glycerol-3-phosphate acyltransferase alpha (AGPAT1)
4. Water + PA(18:1(11Z)/24:0) => DG(18:1(11Z)/24:0/0:0) + Phosphate; catalyst: Phosphatidate phosphatase LPIN1 (LPIN1)
5. DG(18:1(11Z)/24:0/0:0) + Eicosadienoyl-CoA => Coenzyme A + TG(18:1(11Z)/24:0/20:2(11Z,14Z)); catalyst: Diacylglycerol O-acyltransferase 1 (DGAT1)

## Linked pathways
Glycolysis via Dihydroxyacetone phosphate

## References
PMID 18238778, PMID 21873652, PMID 16214399, PMID 8944226, PMID 24549054, PMID 7772607, PMID 14702039, PMID 17974005

Pathway: De Novo Triacylglycerol Biosynthesis TG(18:1(11Z)/24:0/20:2(11Z,14Z)) (SMP0033129, PW034031)